One subsystem of blankName (saracardoso/Metabolic_Models), a genome-scale metabolic model of Homo sapiens: 572 reactions and 55 genes (part 3 of 4).

287. efflux of cyclosporine-sulphate into bile
   ATP [cytosol] + H2O [cytosol] + cyclosporine-sulphate [cytosol] → ADP [cytosol] + H+ [cytosol] + Pi [cytosol] + cyclosporine-sulphate [extracellular]
   Evidence: PMID 8361996, 8595701, 3276417, 1788988 Closed in the default model.

288. efflux of cyclosporine-sulphate into hepatic vein
   cyclosporine-sulphate [cytosol] → cyclosporine-sulphate [extracellular]
   Evidence: PMID 8361996, 8595701, 3276417, 1788988 Closed in the default model.

289. sulphation of thiomethyl-acetaminophen conjugate in hepatocytes
   PAPS + thiomethyl-conjugate-acetaminophen → H+ + PAP + sulphate-conjugate of thiomethyl-acetaminophen  (cytosol)
   Evidence: PMID 1026559 Closed in the default model.

290. efflux of sulphate-thiomethyl-acetaminophen conjugate into hepatic vein
   ATP [cytosol] + H2O [cytosol] + sulphate-conjugate of thiomethyl-acetaminophen [cytosol] → ADP [cytosol] + H+ [cytosol] + Pi [cytosol] + sulphate-conjugate of thiomethyl-acetaminophen [extracellular]
   Evidence: PMID 1026559, 11215692 Closed in the default model.

291. sulphation of thiomethyl-sulphoxide-conjugate of acetaminophen in hepatocytes
   PAPS + thiomethyl-sulphoxide-conjugate-acetaminophen → H+ + PAP + thiomethyl-sulphoxide-acetaminophen-sulphate  (cytosol)
   Evidence: PMID 1026559 Closed in the default model.

292. efflux of thiomethyl-sulphoxide-acetaminophen-sulphate into hepatic vein
   ATP [cytosol] + H2O [cytosol] + thiomethyl-sulphoxide-acetaminophen-sulphate [cytosol] → ADP [cytosol] + H+ [cytosol] + Pi [cytosol] + thiomethyl-sulphoxide-acetaminophen-sulphate [extracellular]
   Evidence: PMID 1026559, 11215692 Closed in the default model.

293. oxidation of tacrolimus in hepatocytes, EC 1.14.13.-, 1.14.14.1
   H+ + NADPH + O2 + Tacrolimus → H2O + NADP+ + 12-HT or M-VI, 12-hydroxy tacrolimus  (endoplasmic reticulum)
   Genes: CYP3A5 or CYP3A4
   Evidence: PMID 16501005, 12190331, 7536652, 1382896, 17965516

294. 12HTACRitr
   12-HT or M-VI, 12-hydroxy tacrolimus [endoplasmic reticulum] ⇌ 12-HT or M-VI, 12-hydroxy tacrolimus [cytosol]

295. efflux of 12-hydroxy tacrolimus into intestinal lumen by ABC transporter
   ATP [cytosol] + H2O [cytosol] + 12-HT or M-VI, 12-hydroxy tacrolimus [cytosol] → ADP [cytosol] + H+ [cytosol] + Pi [cytosol] + 12-HT or M-VI, 12-hydroxy tacrolimus [extracellular]
   Evidence: PMID 12190331 Closed in the default model.

296. exit of 12-hydroxy tacrolimus into portal blood
   12-HT or M-VI, 12-hydroxy tacrolimus [cytosol] ⇌ 12-HT or M-VI, 12-hydroxy tacrolimus [extracellular]
   Evidence: PMID 12676880, 8732283, 12676880

297. demethylation of 13-O-desmethyl-tacrolimus to 13,31-O-Didesmethyl-tacrolimus in hepatocytes
   H+ + SAH + 13-O-desmethyl tacrolimus, 13-DMT or M-I → SAM + 13,31-O-Didesmethyl-tacrolimus  (endoplasmic reticulum)
   Evidence: PMID 12190331, 7536652, 17965516 Closed in the default model.

298. 13HTACRitr
   13,31-O-Didesmethyl-tacrolimus [endoplasmic reticulum] → 13,31-O-Didesmethyl-tacrolimus [cytosol] Closed in the default model.

299. efflux of 13,31-O-Didesmethyl-tacrolimus into bile
   ATP [cytosol] + H2O [cytosol] + 13,31-O-Didesmethyl-tacrolimus [cytosol] → ADP [cytosol] + H+ [cytosol] + Pi [cytosol] + 13,31-O-Didesmethyl-tacrolimus [extracellular]
   Evidence: PMID 10348790, 17965516, 12190331, 7534100 Closed in the default model.

300. exit of 13,31-O-Didesmethyl-tacrolimus into hepatic vein
   13,31-O-Didesmethyl-tacrolimus [cytosol] → 13,31-O-Didesmethyl-tacrolimus [extracellular]
   Evidence: PMID 10348790, 17965516, 12190331, 7534100 Closed in the default model.

301. demethylation of 31-O-desmethyl-tacrolimus to 13,31-O-Didesmethyl-tacrolimus in hepatocytes
   H+ + SAH + 31-DMT or M-II, 31-O-desmethyl tacrolimus → SAM + 13,31-O-Didesmethyl-tacrolimus  (endoplasmic reticulum)
   Evidence: PMID 12190331, 7536652, 17965516 Closed in the default model.

302. demthylation of tacrolimus to 13-O-desmethyl tacrolimus in hepatocytes
   H+ + SAH + Tacrolimus → SAM + 13-O-desmethyl tacrolimus, 13-DMT or M-I  (endoplasmic reticulum)
   Evidence: PMID 16501005, 12190331, 7536652, 1382896 Closed in the default model.

303. demthylation of 13-O-desmethyl tacrolimus to 13,15-O-didesmethyl tacrolimus in hepatocytes
   H+ + SAH + 13-O-desmethyl tacrolimus, 13-DMT or M-I → SAM + 13,15-O-didesmethyl tacrolimus  (endoplasmic reticulum)
   Evidence: PMID 16501005, 12190331, 7536652, 1382896 Closed in the default model.

304. 1513TACRitr
   13,15-O-didesmethyl tacrolimus [endoplasmic reticulum] → 13,15-O-didesmethyl tacrolimus [cytosol] Closed in the default model.

305. efflux of 13,15-O-didesmethyl tacrolimus into intestinal lumen by ABC transporter
   ATP [cytosol] + H2O [cytosol] + 13,15-O-didesmethyl tacrolimus [cytosol] → ADP [cytosol] + H+ [cytosol] + Pi [cytosol] + 13,15-O-didesmethyl tacrolimus [extracellular]
   Evidence: PMID 12190331 Closed in the default model.

306. exit of 13,15-O-didesmethyl tacrolimus into portal blood
   13,15-O-didesmethyl tacrolimus [cytosol] → 13,15-O-didesmethyl tacrolimus [extracellular]
   Evidence: PMID 12676880, 8732283, 12676880 Closed in the default model.

307. 13DMTitr
   13-O-desmethyl tacrolimus, 13-DMT or M-I [endoplasmic reticulum] → 13-O-desmethyl tacrolimus, 13-DMT or M-I [cytosol] Closed in the default model.

308. efflux of 13-O-desmethyl tacrolimus into intestinal lumen by ABC transporter
   ATP [cytosol] + H2O [cytosol] + 13-O-desmethyl tacrolimus, 13-DMT or M-I [cytosol] → ADP [cytosol] + H+ [cytosol] + Pi [cytosol] + 13-O-desmethyl tacrolimus, 13-DMT or M-I [extracellular]
   Evidence: PMID 12190331 Closed in the default model.

309. exit of 13-O-desmethyl tacrolimus into portal blood
   13-O-desmethyl tacrolimus, 13-DMT or M-I [cytosol] → 13-O-desmethyl tacrolimus, 13-DMT or M-I [extracellular]
   Evidence: PMID 12676880, 8732283, 12676880 Closed in the default model.

310. oxidation of 4-OH-midazolam to 1,4-Dihydroxy-midazolam in hepatocytes, EC 1.14.13.-, 1.14.14.1
   H+ + NADPH + O2 + 4-OH-midazolam → H2O + NADP+ + 1,4-Dihydroxy-midazolam  (endoplasmic reticulum)
   Genes: CYP3A5 or CYP3A4
   Evidence: PMID 8689807, 3196361, 8185679, 18256203, 17635335

311. 14HMDZitr
   1,4-Dihydroxy-midazolam [endoplasmic reticulum] ⇌ 1,4-Dihydroxy-midazolam [cytosol]

312. efflux of 1,4-Dihydroxy-midazolam into hepatic vein
   1,4-Dihydroxy-midazolam [cytosol] ⇌ 1,4-Dihydroxy-midazolam [extracellular]
   Evidence: PMID 18256203, 7199324

313. oxidation of 1-OH-midazolam to 1,4-Dihydroxy-midazolam in hepatocytes, EC 1.14.13.-, 1.14.14.1
   H+ + NADPH + O2 + 1'-OH-midazolam → H2O + NADP+ + 1,4-Dihydroxy-midazolam  (endoplasmic reticulum)
   Genes: CYP3A5 or CYP3A4
   Evidence: PMID 8689807, 3196361, 8185679, 18256203, 17635335

314. demthylation of 15-O-desmethyl tacrolimus to 13,15-O-didesmethyl tacrolimus in hepatocytes
   H+ + SAH + 15-DMT or M-III, 15-O-desmethyl tacrolimus → SAM + 13,15-O-didesmethyl tacrolimus  (endoplasmic reticulum)
   Evidence: PMID 12190331, 7536652, 17965516 Closed in the default model.

315. demethylation of 15-O-desmethyl tacrolimus to 15, 31-O-Didesmethyl-tacrolimus in hepatocytes
   H+ + SAH + 15-DMT or M-III, 15-O-desmethyl tacrolimus → SAM + 15,31-O-Didesmethyl-tacrolimus  (endoplasmic reticulum)
   Evidence: PMID 12190331, 7536652, 17965516 Closed in the default model.

316. 1531TACRitr
   15,31-O-Didesmethyl-tacrolimus [endoplasmic reticulum] → 15,31-O-Didesmethyl-tacrolimus [cytosol] Closed in the default model.

317. efflux of 15, 31-O-Didesmethyl-tacrolimus into bile
   ATP [cytosol] + H2O [cytosol] + 15,31-O-Didesmethyl-tacrolimus [cytosol] → ADP [cytosol] + H+ [cytosol] + Pi [cytosol] + 15,31-O-Didesmethyl-tacrolimus [extracellular]
   Evidence: PMID 10348790, 17965516, 12190331, 7534100 Closed in the default model.

318. exit of 15, 31-O-Didesmethyl-tacrolimus into hepatic vein
   15,31-O-Didesmethyl-tacrolimus [cytosol] → 15,31-O-Didesmethyl-tacrolimus [extracellular]
   Evidence: PMID 10348790, 17965516, 12190331, 7534100 Closed in the default model.

319. demethylation of 31-O-desmethyl tacrolimus to 15, 31-O-Didesmethyl-tacrolimus in hepatocytes
   H+ + SAH + 31-DMT or M-II, 31-O-desmethyl tacrolimus → SAM + 15,31-O-Didesmethyl-tacrolimus  (endoplasmic reticulum)
   Evidence: PMID 12190331, 7536652, 17965516 Closed in the default model.

320. demethylation of tacrolimus to 15-O-desmethyl tacrolimus in hepatocytes
   H+ + SAH + Tacrolimus → SAM + 15-DMT or M-III, 15-O-desmethyl tacrolimus  (endoplasmic reticulum)
   Evidence: PMID 16501005, 12190331, 7536652, 1382896 Closed in the default model.

321. 15DMTitr
   15-DMT or M-III, 15-O-desmethyl tacrolimus [endoplasmic reticulum] → 15-DMT or M-III, 15-O-desmethyl tacrolimus [cytosol] Closed in the default model.

322. efflux of 15-O-desmethyl tacrolimus into intestinal lumen by ABC transporter
   ATP [cytosol] + H2O [cytosol] + 15-DMT or M-III, 15-O-desmethyl tacrolimus [cytosol] → ADP [cytosol] + H+ [cytosol] + Pi [cytosol] + 15-DMT or M-III, 15-O-desmethyl tacrolimus [extracellular]
   Evidence: PMID 12190331 Closed in the default model.

323. exit of 15-O-desmethyl tacrolimus into portal blood
   15-DMT or M-III, 15-O-desmethyl tacrolimus [cytosol] → 15-DMT or M-III, 15-O-desmethyl tacrolimus [extracellular]
   Evidence: PMID 12676880, 8732283, 12676880 Closed in the default model.

324. glucuronidation of 1-OH-midazolam in enterocytes
   UDP-glucuronate + 1'-OH-midazolam → H+ + UDP + 1'-OH-midazolam-glucuronide  (endoplasmic reticulum)
   Genes: UGT2B4 or UGT2B7 or UGT1A4
   Evidence: PMID 17998299 Closed in the default model.

325. 1HMDGLUCitr
   1'-OH-midazolam-glucuronide [endoplasmic reticulum] → 1'-OH-midazolam-glucuronide [cytosol] Closed in the default model.

326. oxidation of midazolam to 1-OH-midazolam in hepatocytes, EC 1.14.13.-, 1.14.14.1
   H+ + NADPH + O2 + Midazolam → H2O + NADP+ + 1'-OH-midazolam  (endoplasmic reticulum)
   Genes: CYP3A5 or CYP3A4
   Evidence: PMID 8689807, 3196361, 8185679, 18256203, 17635335

327. 1OHMDZitr
   1'-OH-midazolam [endoplasmic reticulum] → 1'-OH-midazolam [cytosol] Closed in the default model.

328. efflux of 1-OH-midazolam into portal blood
   1'-OH-midazolam [cytosol] → 1'-OH-midazolam [extracellular]
   Evidence: PMID 17498391 Closed in the default model.

329. demethylation of tacrolimus to 31-O-desmethyl tacrolimus in hepatocytes
   H+ + SAH + Tacrolimus → SAM + 31-DMT or M-II, 31-O-desmethyl tacrolimus  (endoplasmic reticulum)
   Evidence: PMID 16501005, 12190331, 7536652, 1382896 Closed in the default model.

330. 31DMTitr
   31-DMT or M-II, 31-O-desmethyl tacrolimus [endoplasmic reticulum] → 31-DMT or M-II, 31-O-desmethyl tacrolimus [cytosol] Closed in the default model.

331. efflux of 31-O-desmethyl tacrolimus into intestinal lumen by ABC transporter
   ATP [cytosol] + H2O [cytosol] + 31-DMT or M-II, 31-O-desmethyl tacrolimus [cytosol] → ADP [cytosol] + H+ [cytosol] + Pi [cytosol] + 31-DMT or M-II, 31-O-desmethyl tacrolimus [extracellular]
   Evidence: PMID 12190331 Closed in the default model.

332. exit of 31-O-desmethyl tacrolimus into portal blood
   31-DMT or M-II, 31-O-desmethyl tacrolimus [cytosol] → 31-DMT or M-II, 31-O-desmethyl tacrolimus [extracellular]
   Evidence: PMID 12676880, 8732283, 12676880 Closed in the default model.

333. formation of 3,5-dihydrodoil simvastatin, EC 1.14.13.-, 1.14.14.1
   H+ + NADPH + O2 + simvastatin lactone form → NADP+ + 3',5'-dihydrodiol-simvastatin-lactone form  (endoplasmic reticulum)
   Genes: CYP2D6 or CYP3A5 or CYP2C8 or CYP3A4
   Evidence: PMID 9321523 Closed in the default model.

334. 35DSMVitr
   3',5'-dihydrodiol-simvastatin-lactone form [endoplasmic reticulum] → 3',5'-dihydrodiol-simvastatin-lactone form [cytosol] Closed in the default model.

335. efflux of 3,5-dihydrodiol-simvastatin-lactone form into bile
   ATP [cytosol] + H2O [cytosol] + 3',5'-dihydrodiol-simvastatin-lactone form [cytosol] → ADP [cytosol] + H+ [cytosol] + Pi [cytosol] + 3',5'-dihydrodiol-simvastatin-lactone form [extracellular] Closed in the default model.

336. conversion of 3-hydroxy-lovastatin lactone to acid form, EC 3.1.1.2
   H2O + 3''-hydroxy-lovastatin lactone form → H+ + 3''-hydroxy-lovastatin acid form  (cytosol)
   Genes: PON3
   Evidence: PMID 1929403 Closed in the default model.

337. release of 3-hydroxy-lovastatin acid form into bile
   ATP [cytosol] + H2O [cytosol] + 3''-hydroxy-lovastatin acid form [cytosol] → ADP [cytosol] + H+ [cytosol] + Pi [cytosol] + 3''-hydroxy-lovastatin acid form [extracellular]
   Evidence: PMID 1929403 Closed in the default model.

338. conversion of 3-hydroxy simvastatin lactone to acid form, EC 3.1.1.2
   H2O + 3'-hydroxy-simvastatin-lactone form → H+ + 3'-hydroxy-simvastatin-acid form  (cytosol)
   Genes: PON3
   Evidence: PMID 1976071, 9321523 Closed in the default model.

339. efflux of 3-hydroxy-simvastatin-acid form into bile
   ATP [cytosol] + H2O [cytosol] + 3'-hydroxy-simvastatin-acid form [cytosol] → ADP [cytosol] + H+ [cytosol] + Pi [cytosol] + 3'-hydroxy-simvastatin-acid form [extracellular] Closed in the default model.

340. acid catalyzed rearrangement of 6-beta-hydroxy-simvastatin to 3-hydroxy simvastatin, EC 1.14.13.-, 1.14.14.1
   6'-beta-hydroxy simvastatin lactone → 3'-hydroxy-simvastatin-lactone form  (endoplasmic reticulum)
   Genes: CYP2D6 or CYP3A5 or CYP2C8 or CYP3A4
   Evidence: PMID 9321523, 9804052, 1976071, 1971563, 15998357, 9217719, 16388406 Closed in the default model.

341. 3HSMVitr
   3'-hydroxy-simvastatin-lactone form [endoplasmic reticulum] → 3'-hydroxy-simvastatin-lactone form [cytosol] Closed in the default model.

342. oxidation of acetaminophen to 3-OH-acetaminophen in hepatocytes, EC 1.14.13.-
   H+ + NADPH + O2 + acetaminophen/paracetamol → H2O + NADP+ + 3-hydroxy-acetaminophen  (endoplasmic reticulum)
   Genes: CYP2E1 or CYP2A6
   Evidence: PMID 11095574 Closed in the default model.

343. excretion of 4-beta-OH-gliclazide into bile
   ATP [cytosol] + H2O [cytosol] + 4-beta-OH-gliclazide [cytosol] → ADP [cytosol] + H+ [cytosol] + Pi [cytosol] + 4-beta-OH-gliclazide [extracellular]
   Evidence: PMID 1794262 Closed in the default model.

344. oxidation of gliclazide to 4-beta-OH-gliclazide in hepatocytes
   H+ + NADPH + O2 + Gliclazide → H2O + NADP+ + 4-beta-OH-gliclazide  (endoplasmic reticulum)
   Evidence: PMID 18204476, 1794262, 17517049, 8825191, 3984386 Closed in the default model.

345. 4BHGLZitr
   4-beta-OH-gliclazide [endoplasmic reticulum] → 4-beta-OH-gliclazide [cytosol] Closed in the default model.

346. excretion of 4-beta-OH-gliclazide into hepatic vein
   4-beta-OH-gliclazide [cytosol] → 4-beta-OH-gliclazide [extracellular]
   Evidence: PMID 8825191 Closed in the default model.

347. efflux of 4-OH-midazolam-glucuronide into hepatic vein
   4-OH-midazolam-glucuronide [cytosol] → 4-OH-midazolam-glucuronide [extracellular]
   Evidence: PMID 18256203, 7199324 Closed in the default model.

348. glucuronidation of 4-OH-midazolam in enterocytes
   UDP-glucuronate + 4-OH-midazolam → H+ + UDP + 4-OH-midazolam-glucuronide  (endoplasmic reticulum)
   Genes: UGT2B4 or UGT2B7 or UGT1A4
   Evidence: PMID 8689807, 3196361, 8185679, 18256203, 17998299 Closed in the default model.

349. 4HMDGLUCitr
   4-OH-midazolam-glucuronide [endoplasmic reticulum] → 4-OH-midazolam-glucuronide [cytosol] Closed in the default model.

350. oxidation of midazolam to 4-OH-midazolam in hepatocytes, EC 1.14.13.-, 1.14.14.1
   H+ + NADPH + O2 + Midazolam → H2O + NADP+ + 4-OH-midazolam  (endoplasmic reticulum)
   Genes: CYP3A5 or CYP3A4
   Evidence: PMID 8689807, 3196361, 8185679, 18256203, 17635335

351. 4OHMDZitr
   4-OH-midazolam [endoplasmic reticulum] → 4-OH-midazolam [cytosol] Closed in the default model.

352. efflux of 4-OH-midazolam into hepatic vein
   4-OH-midazolam [cytosol] → 4-OH-midazolam [extracellular]
   Evidence: PMID 18256203, 7199324 Closed in the default model.

353. excretion of 6-alpha-OH-gliclazide into bile
   ATP [cytosol] + H2O [cytosol] + 6-alpha-OH-gliclazide [cytosol] → ADP [cytosol] + H+ [cytosol] + Pi [cytosol] + 6-alpha-OH-gliclazide [extracellular]
   Evidence: PMID 1794262 Closed in the default model.

354. oxidation of gliclazide to 6-alpha-OH-gliclazide in hepatocytes
   H+ + NADPH + O2 + Gliclazide → H2O + NADP+ + 6-alpha-OH-gliclazide  (endoplasmic reticulum)
   Evidence: PMID 18204476, 1794262, 17517049, 8825191, 3984386 Closed in the default model.

355. 6AHGLZitr
   6-alpha-OH-gliclazide [endoplasmic reticulum] → 6-alpha-OH-gliclazide [cytosol] Closed in the default model.

356. excretion of 6-alpha-OH-gliclazide into hepatic vein
   6-alpha-OH-gliclazide [cytosol] → 6-alpha-OH-gliclazide [extracellular]
   Evidence: PMID 8825191 Closed in the default model.

357. excretion of 6-beta-OH-gliclazide into bile
   ATP [cytosol] + H2O [cytosol] + 6-beta-OH-gliclazide [cytosol] → ADP [cytosol] + H+ [cytosol] + Pi [cytosol] + 6-beta-OH-gliclazide [extracellular]
   Evidence: PMID 1794262 Closed in the default model.

358. excretion of 6-beta-OH-gliclazide-glucuronide into bile
   ATP [cytosol] + H2O [cytosol] + 6-beta-OH-gliclazide-glucuronide [cytosol] → ADP [cytosol] + H+ [cytosol] + Pi [cytosol] + 6-beta-OH-gliclazide-glucuronide [extracellular]
   Evidence: PMID 1794262 Closed in the default model.

359. glucuronidation of 6-beta-OH-gliclazide-glucuronide in hepatocytes
   UDP-glucuronate + 6-beta-OH-gliclazide → H+ + UDP + 6-beta-OH-gliclazide-glucuronide  (endoplasmic reticulum)
   Evidence: PMID 3984386 Closed in the default model.

360. 6BHGLZGLCitr
   6-beta-OH-gliclazide-glucuronide [endoplasmic reticulum] → 6-beta-OH-gliclazide-glucuronide [cytosol] Closed in the default model.

361. excretion of 6-beta-OH-gliclazide-glucuronide into hepatic vein
   6-beta-OH-gliclazide-glucuronide [cytosol] → 6-beta-OH-gliclazide-glucuronide [extracellular]
   Evidence: PMID 8825191 Closed in the default model.

362. oxidation of gliclazide to 6-beta-OH-gliclazide in hepatocytes, EC 1.14.13.-, 1.14.14.1
   H+ + NADPH + O2 + Gliclazide → H2O + NADP+ + 6-beta-OH-gliclazide  (endoplasmic reticulum)
   Genes: CYP2D6 or CYP2C9 or CYP2C8 or CYP2C19
   Evidence: PMID 18204476, 1794262, 17517049, 8825191, 3984386 Closed in the default model.

363. 6BHGLZitr
   6-beta-OH-gliclazide [endoplasmic reticulum] → 6-beta-OH-gliclazide [cytosol] Closed in the default model.

364. excretion of 6-beta-OH-gliclazide into hepatic vein
   6-beta-OH-gliclazide [cytosol] → 6-beta-OH-gliclazide [extracellular]
   Evidence: PMID 8825191 Closed in the default model.

365. oxidation of 6-exomethylene simvastatin to 6-beta-hydroxy carboxy simvastatin lactone form, EC 1.14.13.-, 1.14.14.1
   NADPH + 2 O2 + 6'-exomethylene-simvastatin-lactone form → H2O2 + NADP+ + 6'-beta-carboxy-simvastatin-lactone form  (endoplasmic reticulum)
   Genes: CYP2D6 or CYP3A5 or CYP2C8 or CYP3A4
   Evidence: PMID 9321523, 9804052, 1976071, 1971563, 15998357, 9217719, 16388406 Closed in the default model.

366. oxidation of 6-exomethylene simvastatin to 6-beta-hydroxy methyl simvastatin, EC 1.14.13.-, 1.14.14.1
   H+ + H2O + NADPH + O2 + 6'-exomethylene-simvastatin-lactone form → H2O2 + NADP+ + 6'-beta-hydroxy-methyl-simvastatin-lactone form  (endoplasmic reticulum)
   Genes: CYP2D6 or CYP3A5 or CYP2C8 or CYP3A4
   Evidence: PMID 9321523, 9804052, 1976071, 1971563, 15998357, 9217719, 16388406 Closed in the default model.

367. conversion of 6-beta-hydroxy simvastatin lactone to acid form, EC 3.1.1.2
   H2O + 6'-beta-hydroxy simvastatin lactone → H+ + 6'-beta-hydroxy simvastatin acid  (cytosol)
   Genes: PON3
   Evidence: PMID 1976071, 9321523 Closed in the default model.

368. efflux of 6-beta-hydroxy simvastatin acid into bile
   ATP [cytosol] + H2O [cytosol] + 6'-beta-hydroxy simvastatin acid [cytosol] → ADP [cytosol] + H+ [cytosol] + Pi [cytosol] + 6'-beta-hydroxy simvastatin acid [extracellular] Closed in the default model.

369. oxidation of simvastatin to 6-beta-hydroxy simvastatin, EC 1.14.13.-, 1.14.14.1
   H+ + NADPH + O2 + simvastatin lactone form → H2O + NADP+ + 6'-beta-hydroxy simvastatin lactone  (endoplasmic reticulum)
   Genes: CYP2D6 or CYP3A5 or CYP2C8 or CYP3A4
   Evidence: PMID 9321523, 9804052, 1976071, 1971563, 15998357, 9217719, 16388406 Closed in the default model.

370. 6HSMVitr
   6'-beta-hydroxy simvastatin lactone [endoplasmic reticulum] → 6'-beta-hydroxy simvastatin lactone [cytosol] Closed in the default model.

371. oxidation of simvastatin to 6-exomethylene lactone form, EC 1.14.13.-, 1.14.14.1
   H+ + NADPH + O2 + simvastatin lactone form → 2 H2O + NADP+ + 6'-exomethylene-simvastatin-lactone form  (endoplasmic reticulum)
   Genes: CYP2D6 or CYP3A5 or CYP2C8 or CYP3A4
   Evidence: PMID 9321523, 9804052, 1976071, 1971563, 15998357, 9217719, 16388406 Closed in the default model.

372. excretion of 7-alpha-OH-gliclazide into bile
   ATP [cytosol] + H2O [cytosol] + 7-alpha-OH-gliclazide [cytosol] → ADP [cytosol] + H+ [cytosol] + Pi [cytosol] + 7-alpha-OH-gliclazide [extracellular]
   Evidence: PMID 1794262 Closed in the default model.

373. oxidation of gliclazide to 7-alpha-OH-gliclazide in hepatocytes
   H+ + NADPH + O2 + Gliclazide → H2O + NADP+ + 7-alpha-OH-gliclazide  (endoplasmic reticulum)
   Evidence: PMID 18204476, 1794262, 17517049, 8825191, 3984386 Closed in the default model.

374. 7AHGLZitr
   7-alpha-OH-gliclazide [endoplasmic reticulum] → 7-alpha-OH-gliclazide [cytosol] Closed in the default model.

375. excretion of 7-alpha-OH-gliclazide into hepatic vein
   7-alpha-OH-gliclazide [cytosol] → 7-alpha-OH-gliclazide [extracellular]
   Evidence: PMID 8825191 Closed in the default model.

376. excretion of 7-beta-OH-gliclazide into bile
   ATP [cytosol] + H2O [cytosol] + 7-beta-OH-gliclazide [cytosol] → ADP [cytosol] + H+ [cytosol] + Pi [cytosol] + 7-beta-OH-gliclazide [extracellular]
   Evidence: PMID 1794262 Closed in the default model.

377. excretion of 7-beta-OH-gliclazide-glucuronide into bile
   ATP [cytosol] + H2O [cytosol] + 7-beta-OH-gliclazide-glucuronide [cytosol] → ADP [cytosol] + H+ [cytosol] + Pi [cytosol] + 7-beta-OH-gliclazide-glucuronide [extracellular]
   Evidence: PMID 1794262 Closed in the default model.

378. glucuronidation of 7-beta-OH-gliclazide-glucuronide in hepatocytes
   UDP-glucuronate + 7-beta-OH-gliclazide → H+ + UDP + 7-beta-OH-gliclazide-glucuronide  (endoplasmic reticulum)
   Evidence: PMID 3984386 Closed in the default model.

379. 7BHGLZGLCitr
   7-beta-OH-gliclazide-glucuronide [endoplasmic reticulum] → 7-beta-OH-gliclazide-glucuronide [cytosol] Closed in the default model.

380. excretion of 7-beta-OH-gliclazide-glucuronide into hepatic vein
   7-beta-OH-gliclazide-glucuronide [cytosol] → 7-beta-OH-gliclazide-glucuronide [extracellular]
   Evidence: PMID 8825191 Closed in the default model.

381. oxidation of gliclazide to 7-beta-OH-gliclazide in hepatocytes, EC 1.14.13.-, 1.14.14.1
   H+ + NADPH + O2 + Gliclazide → H2O + NADP+ + 7-beta-OH-gliclazide  (endoplasmic reticulum)
   Genes: CYP2C9 or CYP2C8 or CYP2C19
   Evidence: PMID 18204476, 1794262, 17517049, 8825191, 3984386 Closed in the default model.

382. 7BHGLZitr
   7-beta-OH-gliclazide [endoplasmic reticulum] → 7-beta-OH-gliclazide [cytosol] Closed in the default model.

383. excretion of 7-beta-OH-gliclazide into hepatic vein
   7-beta-OH-gliclazide [cytosol] → 7-beta-OH-gliclazide [extracellular]
   Evidence: PMID 8825191 Closed in the default model.

384. efflux of acetaminophen by P-gp from the enterocytes into lumen, EC 3.6.3.44
   ATP [cytosol] + H2O [cytosol] + acetaminophen/paracetamol [cytosol] → ADP [cytosol] + H+ [cytosol] + Pi [cytosol] + acetaminophen/paracetamol [extracellular]
   Genes: ABCB1
   Evidence: PMID 16930294, 20955690 Closed in the default model.

385. uptake of acetaminophen by enterocytes
   acetaminophen/paracetamol [extracellular] → acetaminophen/paracetamol [cytosol]
   Evidence: PMID 8165189, 34689 Closed in the default model.

386. ACMPitr
   acetaminophen/paracetamol [cytosol] → acetaminophen/paracetamol [endoplasmic reticulum] Closed in the default model.

387. glucuronidation of acetaminophen in hepatocytes, EC 2.4.1.17
   UDP-glucuronate + acetaminophen/paracetamol → H+ + UDP + Acetaminophen glucuronide  (endoplasmic reticulum)
   Genes: UGT1A6 or UGT1A9 or UGT1A1
   Evidence: PMID 11714888, 11215692 Closed in the default model.

388. ACMPGLUitr
   Acetaminophen glucuronide [endoplasmic reticulum] → Acetaminophen glucuronide [cytosol] Closed in the default model.

389. efflux of acetaminophen-glucuronide-conjugate from enterocytes into portal blood
   ATP [cytosol] + H2O [cytosol] + Acetaminophen glucuronide [cytosol] → ADP [cytosol] + H+ [cytosol] + Pi [cytosol] + Acetaminophen glucuronide [extracellular]
   Genes: ABCC3 Closed in the default model.

390. uptake of acetaminophen-glucuronide-conjugate by the hepatocytes
   ATP [cytosol] + H2O [cytosol] + Acetaminophen glucuronide [extracellular] → ADP [cytosol] + H+ [cytosol] + Pi [cytosol] + Acetaminophen glucuronide [cytosol]
   Genes: ABCC3 Closed in the default model.

391. NAPQIhr
   H+ + NADPH + O2 + acetaminophen/paracetamol → 2 H2O + NADP+ + NAPQI  (endoplasmic reticulum) Closed in the default model.

392. TMACMPhr
   5 H+ + 6 NADPH + O2 + SAM + NAPQI + PAPS → 5 H2O + 6 NADP+ + SAH + thiomethyl-conjugate-acetaminophen + PAP  (endoplasmic reticulum) Closed in the default model.

393. PAPitr
   PAP [endoplasmic reticulum] → PAP [cytosol] Closed in the default model.

394. glucuronidation of thiomethyl-acetaminophen conjugate in hepatocytes
   UDP-glucuronate + thiomethyl-conjugate-acetaminophen → H+ + UDP + glucuronide-thiomethyl-acetaminophen conjugate  (endoplasmic reticulum)
   Evidence: PMID 1026559 Closed in the default model.

395. formation of thiomethyl-sulphoxide-conjugate of acetaminophen in hepatocytes
   H+ + NADPH + O2 + thiomethyl-conjugate-acetaminophen → H2O + NADP+ + thiomethyl-sulphoxide-conjugate-acetaminophen  (endoplasmic reticulum)
   Evidence: PMID 11215692 Closed in the default model.

396. glucuronidation of thiomethyl-sulphoxide-conjugate of acetaminophen in hepatocytes
   UDP-glucuronate + thiomethyl-sulphoxide-conjugate-acetaminophen → H+ + UDP + thiomethyl-sulphoxide-acetaminophen-glucuronide  (endoplasmic reticulum)
   Evidence: PMID 1026559 Closed in the default model.

397. THSACMPitr
   thiomethyl-sulphoxide-conjugate-acetaminophen [endoplasmic reticulum] → thiomethyl-sulphoxide-conjugate-acetaminophen [cytosol] Closed in the default model.

398. TMACMPitr
   thiomethyl-conjugate-acetaminophen [endoplasmic reticulum] → thiomethyl-conjugate-acetaminophen [cytosol] Closed in the default model.

399. uptake of acetaminophen by the hepatocytes
   ATP [cytosol] + H2O [cytosol] + acetaminophen/paracetamol [extracellular] → ADP [cytosol] + H+ [cytosol] + Pi [cytosol] + acetaminophen/paracetamol [cytosol]
   Genes: ABCC3 Closed in the default model.

400. uptake of acetaminophen-glutathione-conjugate into the enterocytes
   acetaminophen-glutathione-conjugate [extracellular] → acetaminophen-glutathione-conjugate [cytosol]
   Evidence: PMID 533560 Closed in the default model.

401. efflux of acetaminophen-glutathione-conjugate from enterocytes into portal blood
   ATP [cytosol] + H2O [cytosol] + acetaminophen-glutathione-conjugate [cytosol] → ADP [cytosol] + H+ [cytosol] + Pi [cytosol] + acetaminophen-glutathione-conjugate [extracellular]
   Genes: ABCC3 Closed in the default model.

402. uptake of acetaminophen-glutathione-conjugate by the hepatocytes
   ATP [cytosol] + H2O [cytosol] + acetaminophen-glutathione-conjugate [extracellular] → ADP [cytosol] + H+ [cytosol] + Pi [cytosol] + acetaminophen-glutathione-conjugate [cytosol]
   Genes: ABCC3 Closed in the default model.

403. ACMPGLUTitr
   acetaminophen-glutathione-conjugate [cytosol] → acetaminophen-glutathione-conjugate [endoplasmic reticulum] Closed in the default model.

404. ACMPGLUTTRsc
   acetaminophen-glutathione-conjugate → glutamate + cysteine-conjugate-acetaminophen + glycine  (endoplasmic reticulum) Closed in the default model.

405. GLYitr
   glycine [endoplasmic reticulum] → glycine [cytosol] Closed in the default model.

406. CYSACMPitr
   cysteine-conjugate-acetaminophen [endoplasmic reticulum] → cysteine-conjugate-acetaminophen [cytosol] Closed in the default model.

407. acetylation of cysteine-conjugate-acetaminophen in hepatocytes
   acetyl-CoA + cysteine-conjugate-acetaminophen → CoA + H+ + acetaminophen-mercapturate-conjugate/N-acetyl-cysteine-acetaminophen  (cytosol)
   Evidence: PMID 11215692 Closed in the default model.

408. efflux of acetaminophen-mercapturate-conjugate from enterocytes into portal blood
   ATP [cytosol] + H2O [cytosol] + acetaminophen-mercapturate-conjugate/N-acetyl-cysteine-acetaminophen [cytosol] → ADP [cytosol] + H+ [cytosol] + Pi [cytosol] + acetaminophen-mercapturate-conjugate/N-acetyl-cysteine-acetaminophen [extracellular]
   Genes: ABCC3 Closed in the default model.

409. uptake of acetaminophen-mercapturate-conjugate by the hepatocytes
   ATP [cytosol] + H2O [cytosol] + acetaminophen-mercapturate-conjugate/N-acetyl-cysteine-acetaminophen [extracellular] → ADP [cytosol] + H+ [cytosol] + Pi [cytosol] + acetaminophen-mercapturate-conjugate/N-acetyl-cysteine-acetaminophen [cytosol]
   Genes: ABCC3 Closed in the default model.

410. efflux of cysteine-conjugate-acetaminophen into hepatic vein
   ATP [cytosol] + H2O [cytosol] + cysteine-conjugate-acetaminophen [cytosol] → ADP [cytosol] + H+ [cytosol] + Pi [cytosol] + cysteine-conjugate-acetaminophen [extracellular]
   Evidence: PMID 1026559, 11215692 Closed in the default model.

411. alternative pathway for formation of AM19 from AM1 in hepatocytes, EC 1.14.13.-, 1.14.14.1
   H+ + NADPH + O2 + AM1 (cyclosporine) → H2O + NADP+ + AM19 (cyclosporine)  (endoplasmic reticulum)
   Genes: CYP3A5 or CYP3A4
   Evidence: PMID 8595701

412. AM19CSitr
   AM19 (cyclosporine) [endoplasmic reticulum] ⇌ AM19 (cyclosporine) [cytosol]

413. efflux of AM19-cyclosporine into bile
   ATP [cytosol] + H2O [cytosol] + AM19 (cyclosporine) [cytosol] → ADP [cytosol] + H+ [cytosol] + Pi [cytosol] + AM19 (cyclosporine) [extracellular]
   Evidence: PMID 8361996, 8595701, 3276417, 1788988 Closed in the default model.

414. efflux of AM19-cyclosporine into hepatic vein
   AM19 (cyclosporine) [cytosol] ⇌ AM19 (cyclosporine) [extracellular]
   Evidence: PMID 8361996, 8595701, 3276417, 1788988

415. oxidation of AM9 to AM19 (cyclosporine) in hepatocytes
   H+ + NADPH + O2 + AM9 (cyclosporine) → H2O + NADP+ + AM19 (cyclosporine)  (endoplasmic reticulum)
   Evidence: PMID 8361996, 2568911, 10503812 Closed in the default model.

416. demethylation of AM1A to AM1A4N in hepatocytes
   H+ + SAH + AM1A (cyclosporine) → SAM + AM1A4N (cyclosporine)  (cytosol)
   Evidence: PMID 8361996, 2568911, 10503812 Closed in the default model.

417. efflux of AM1A4N-cyclosporine into bile
   ATP [cytosol] + H2O [cytosol] + AM1A4N (cyclosporine) [cytosol] → ADP [cytosol] + H+ [cytosol] + Pi [cytosol] + AM1A4N (cyclosporine) [extracellular]
   Evidence: PMID 1788988, 8361996, 8595701, 3276417 Closed in the default model.

418. oxidation of AM1c to AM1Ac in hepatocytes (alternative mechanism)
   O2 + AM1c (cyclosporine) → H+ + H2O + AM1Ac (cyclosporine)  (endoplasmic reticulum)
   Evidence: PMID 8595701, 8361996 Closed in the default model.

419. formation of AM1A-cyclosporine in hepatocytes
   NADPH + O2 + AM1AL (cyclosporine) → H2O + NADP+ + AM1A (cyclosporine)  (endoplasmic reticulum)
   Evidence: PMID 8361996, 2568911, 10503812 Closed in the default model.

420. AM1ACSitr
   AM1A (cyclosporine) [endoplasmic reticulum] → AM1A (cyclosporine) [cytosol] Closed in the default model.

421. efflux of AM1A-cyclosporine into bile
   ATP [cytosol] + H2O [cytosol] + AM1A (cyclosporine) [cytosol] → ADP [cytosol] + H+ [cytosol] + Pi [cytosol] + AM1A (cyclosporine) [extracellular]
   Evidence: PMID 8361996, 8595701, 3276417, 1788988 Closed in the default model.

422. efflux of AM1A (cyclosporine) into portal blood
   AM1A (cyclosporine) [cytosol] → AM1A (cyclosporine) [extracellular]
   Evidence: PMID 8849485, 1389941, 8361996, 8595701 Closed in the default model.

Subsystem: Drug metabolism